# Metabolic pathways - Lachnoanaerobaculum umeaense (part 1 of 4)
KEGG pathway lua01100
Organism: Lachnoanaerobaculum umeaense (Prokaryotes > Bacteria > Clostridia > Lachnoanaerobaculum)
The steps and any description are KEGG's general ones. This genome's genes are matched to them by orthology.
Class: Pathway map

Fatty acid biosynthesis, elongation (module M00083, complete in this genome)
1. Acetyl-[acyl-carrier protein] + Malonyl-[acyl-carrier protein] <=> Acetoacetyl-[acp]. Acetyl-[acyl-carrier protein] + Malonyl-[acyl-carrier protein] <=> Acetoacetyl-[acp] + CO2 + Acyl-carrier protein (R04355, EC 2.3.1.179). Catalysed by 3-oxoacyl-[acyl-carrier-protein] synthase II: fabF (D4A81_11655).
2. Acetoacetyl-[acp] <=> (3R)-3-Hydroxybutanoyl-[acyl-carrier protein]. (3R)-3-Hydroxybutanoyl-[acyl-carrier protein] + NADP+ <=> Acetoacetyl-[acp] + NADPH + H+ (R04533, EC 1.1.1.100). Catalysed by 3-oxoacyl-[acyl-carrier protein] reductase: D4A81_07115, fabG (D4A81_11660).
3. (3R)-3-Hydroxybutanoyl-[acyl-carrier protein] <=> But-2-enoyl-[acyl-carrier protein]. (3R)-3-Hydroxybutanoyl-[acyl-carrier protein] <=> But-2-enoyl-[acyl-carrier protein] + H2O (R04428, EC 4.2.1.59). Catalysed by 3-hydroxyacyl-[acyl-carrier-protein] dehydratase: fabZ (D4A81_11645).
4. But-2-enoyl-[acyl-carrier protein] <=> Butyryl-[acp]. Butyryl-[acp] + NAD+ <=> But-2-enoyl-[acyl-carrier protein] + NADH + H+ (R04429, EC 1.3.1.9). Catalysed by enoyl-[acyl-carrier protein] reductase II: fabK (D4A81_11670).
5. Butyryl-[acp] + Malonyl-[acyl-carrier protein] <=> 3-Oxohexanoyl-[acp]. Butyryl-[acp] + Malonyl-[acyl-carrier protein] <=> 3-Oxohexanoyl-[acp] + CO2 + Acyl-carrier protein (R04952, EC 2.3.1.179). Catalysed by 3-oxoacyl-[acyl-carrier-protein] synthase II: fabF.
6. 3-Oxohexanoyl-[acp] <=> (3R)-3-Hydroxyhexanoyl-[acyl-carrier protein]. (3R)-3-Hydroxyhexanoyl-[acyl-carrier protein] + NADP+ <=> 3-Oxohexanoyl-[acp] + NADPH + H+ (R04953, EC 1.1.1.100). Catalysed by 3-oxoacyl-[acyl-carrier protein] reductase: D4A81_07115, fabG.
7. (3R)-3-Hydroxyhexanoyl-[acyl-carrier protein] <=> trans-Hex-2-enoyl-[acp]. (3R)-3-Hydroxyhexanoyl-[acyl-carrier protein] <=> trans-Hex-2-enoyl-[acp] + H2O (R04954, EC 4.2.1.59). Catalysed by 3-hydroxyacyl-[acyl-carrier-protein] dehydratase: fabZ.
8. trans-Hex-2-enoyl-[acp] <=> Hexanoyl-[acp]. Hexanoyl-[acp] + NAD+ <=> trans-Hex-2-enoyl-[acp] + NADH + H+ (R04955, EC 1.3.1.9). Catalysed by enoyl-[acyl-carrier protein] reductase II: fabK.
9. Hexanoyl-[acp] + Malonyl-[acyl-carrier protein] <=> 3-Oxooctanoyl-[acp]. Hexanoyl-[acp] + Malonyl-[acyl-carrier protein] <=> 3-Oxooctanoyl-[acp] + CO2 + Acyl-carrier protein (R04957, EC 2.3.1.179). Catalysed by 3-oxoacyl-[acyl-carrier-protein] synthase II: fabF.
10. 3-Oxooctanoyl-[acp] <=> (3R)-3-Hydroxyoctanoyl-[acyl-carrier protein]. (3R)-3-Hydroxyoctanoyl-[acyl-carrier protein] + NADP+ <=> 3-Oxooctanoyl-[acp] + NADPH + H+ (R04536, EC 1.1.1.100). Catalysed by 3-oxoacyl-[acyl-carrier protein] reductase: D4A81_07115, fabG.
11. (3R)-3-Hydroxyoctanoyl-[acyl-carrier protein] <=> trans-Oct-2-enoyl-[acp]. (3R)-3-Hydroxyoctanoyl-[acyl-carrier protein] <=> trans-Oct-2-enoyl-[acp] + H2O (R04537, EC 4.2.1.59). Catalysed by 3-hydroxyacyl-[acyl-carrier-protein] dehydratase: fabZ.
12. trans-Oct-2-enoyl-[acp] <=> Octanoyl-[acp]. Octanoyl-[acp] + NAD+ <=> trans-Oct-2-enoyl-[acp] + NADH + H+ (R04958, EC 1.3.1.9). Catalysed by enoyl-[acyl-carrier protein] reductase II: fabK.
13. Octanoyl-[acp] + Malonyl-[acyl-carrier protein] <=> 3-Oxodecanoyl-[acp]. Octanoyl-[acp] + Malonyl-[acyl-carrier protein] <=> 3-Oxodecanoyl-[acp] + CO2 + Acyl-carrier protein (R04960, EC 2.3.1.179). Catalysed by 3-oxoacyl-[acyl-carrier-protein] synthase II: fabF.
14. 3-Oxodecanoyl-[acp] <=> (3R)-3-Hydroxydecanoyl-[acyl-carrier protein]. (3R)-3-Hydroxydecanoyl-[acyl-carrier protein] + NADP+ <=> 3-Oxodecanoyl-[acp] + NADPH (R04534, EC 1.1.1.100). Catalysed by 3-oxoacyl-[acyl-carrier protein] reductase: D4A81_07115, fabG.
15. (3R)-3-Hydroxydecanoyl-[acyl-carrier protein] <=> trans-Dec-2-enoyl-[acp]. (3R)-3-Hydroxydecanoyl-[acyl-carrier protein] <=> trans-Dec-2-enoyl-[acp] + H2O (R04535, EC 4.2.1.59). Catalysed by 3-hydroxyacyl-[acyl-carrier-protein] dehydratase: fabZ.
16. trans-Dec-2-enoyl-[acp] <=> Decanoyl-[acp]. Decanoyl-[acp] + NAD+ <=> trans-Dec-2-enoyl-[acp] + NADH + H+ (R04961, EC 1.3.1.9). Catalysed by enoyl-[acyl-carrier protein] reductase II: fabK.
17. Decanoyl-[acp] + Malonyl-[acyl-carrier protein] <=> 3-Oxododecanoyl-[acp]. Decanoyl-[acp] + Malonyl-[acyl-carrier protein] <=> 3-Oxododecanoyl-[acp] + CO2 + Acyl-carrier protein (R04963, EC 2.3.1.179). Catalysed by 3-oxoacyl-[acyl-carrier-protein] synthase II: fabF.
18. 3-Oxododecanoyl-[acp] <=> (3R)-3-Hydroxydodecanoyl-[acyl-carrier protein]. (3R)-3-Hydroxydodecanoyl-[acyl-carrier protein] + NADP+ <=> 3-Oxododecanoyl-[acp] + NADPH + H+ (R04964, EC 1.1.1.100). Catalysed by 3-oxoacyl-[acyl-carrier protein] reductase: D4A81_07115, fabG.
19. (3R)-3-Hydroxydodecanoyl-[acyl-carrier protein] <=> trans-Dodec-2-enoyl-[acp]. (3R)-3-Hydroxydodecanoyl-[acyl-carrier protein] <=> trans-Dodec-2-enoyl-[acp] + H2O (R04965, EC 4.2.1.59). Catalysed by 3-hydroxyacyl-[acyl-carrier-protein] dehydratase: fabZ.
20. trans-Dodec-2-enoyl-[acp] <=> Dodecanoyl-[acyl-carrier protein]. Dodecanoyl-[acyl-carrier protein] + NAD+ <=> trans-Dodec-2-enoyl-[acp] + NADH + H+ (R04724, EC 1.3.1.9). Catalysed by enoyl-[acyl-carrier protein] reductase II: fabK.
21. Dodecanoyl-[acyl-carrier protein] + Malonyl-[acyl-carrier protein] <=> 3-Oxotetradecanoyl-[acp]. Dodecanoyl-[acyl-carrier protein] + Malonyl-[acyl-carrier protein] <=> 3-Oxotetradecanoyl-[acp] + CO2 + Acyl-carrier protein (R04726, EC 2.3.1.179). Catalysed by 3-oxoacyl-[acyl-carrier-protein] synthase II: fabF.
22. 3-Oxotetradecanoyl-[acp] <=> (3R)-3-Hydroxytetradecanoyl-[acyl-carrier protein]. (3R)-3-Hydroxytetradecanoyl-[acyl-carrier protein] + NADP+ <=> 3-Oxotetradecanoyl-[acp] + NADPH + H+ (R04566, EC 1.1.1.100). Catalysed by 3-oxoacyl-[acyl-carrier protein] reductase: D4A81_07115, fabG.
23. (3R)-3-Hydroxytetradecanoyl-[acyl-carrier protein] <=> trans-Tetradec-2-enoyl-[acp]. (3R)-3-Hydroxytetradecanoyl-[acyl-carrier protein] <=> trans-Tetradec-2-enoyl-[acp] + H2O (R04568, EC 4.2.1.59). Catalysed by 3-hydroxyacyl-[acyl-carrier-protein] dehydratase: fabZ.
24. trans-Tetradec-2-enoyl-[acp] <=> Tetradecanoyl-[acp]. Tetradecanoyl-[acp] + NAD+ <=> trans-Tetradec-2-enoyl-[acp] + NADH + H+ (R04966, EC 1.3.1.9). Catalysed by enoyl-[acyl-carrier protein] reductase II: fabK.
25. Tetradecanoyl-[acp] + Malonyl-[acyl-carrier protein] <=> 3-Oxohexadecanoyl-[acp]. Tetradecanoyl-[acp] + Malonyl-[acyl-carrier protein] <=> 3-Oxohexadecanoyl-[acp] + CO2 + Acyl-carrier protein (R04968, EC 2.3.1.179). Catalysed by 3-oxoacyl-[acyl-carrier-protein] synthase II: fabF.
26. 3-Oxohexadecanoyl-[acp] <=> (3R)-3-Hydroxypalmitoyl-[acyl-carrier protein]. (3R)-3-Hydroxypalmitoyl-[acyl-carrier protein] + NADP+ <=> 3-Oxohexadecanoyl-[acp] + NADPH + H+ (R04543, EC 1.1.1.100). Catalysed by 3-oxoacyl-[acyl-carrier protein] reductase: D4A81_07115, fabG.
27. (3R)-3-Hydroxypalmitoyl-[acyl-carrier protein] <=> trans-Hexadec-2-enoyl-[acp]. (3R)-3-Hydroxypalmitoyl-[acyl-carrier protein] <=> trans-Hexadec-2-enoyl-[acp] + H2O (R04544, EC 4.2.1.59). Catalysed by 3-hydroxyacyl-[acyl-carrier-protein] dehydratase: fabZ.
28. trans-Hexadec-2-enoyl-[acp] <=> Hexadecanoyl-[acp]. Hexadecanoyl-[acp] + NAD+ <=> trans-Hexadec-2-enoyl-[acp] + NADH + H+ (R04969, EC 1.3.1.9). Catalysed by enoyl-[acyl-carrier protein] reductase II: fabK.

Valine/isoleucine biosynthesis, pyruvate => valine / 2-oxobutanoate => isoleucine (module M00019, complete in this genome)
1. Pyruvate <=> (S)-2-Acetolactate. (S)-2-Acetolactate + CO2 <=> 2 Pyruvate (R00226, EC 2.2.1.6). Catalysed by acetolactate synthase I/II/III large subunit: D4A81_00445, ilvB (D4A81_00840); acetolactate synthase I/III small subunit: D4A81_05770.
2. (S)-2-Acetolactate <=> 3-Hydroxy-3-methyl-2-oxobutanoic acid (R05071, EC 1.1.1.86). Catalysed by ketol-acid reductoisomerase: ilvC (D4A81_05765).
3. 3-Hydroxy-3-methyl-2-oxobutanoic acid => (R)-2,3-Dihydroxy-3-methylbutanoate. (R)-2,3-Dihydroxy-3-methylbutanoate + NADP+ <=> 3-Hydroxy-3-methyl-2-oxobutanoic acid + NADPH + H+ (R04440, EC 1.1.1.86). Catalysed by ketol-acid reductoisomerase: ilvC.
- Alternative to steps 2-3: (S)-2-Acetolactate => (R)-2,3-Dihydroxy-3-methylbutanoate. (R)-2,3-Dihydroxy-3-methylbutanoate + NADP+ <=> (S)-2-Acetolactate + NADPH + H+ (R04439, EC 1.1.1.86). Catalysed by ketol-acid reductoisomerase: ilvC.
4. (R)-2,3-Dihydroxy-3-methylbutanoate <=> 3-Methyl-2-oxobutanoic acid. (R)-2,3-Dihydroxy-3-methylbutanoate <=> 3-Methyl-2-oxobutanoic acid + H2O (R04441, EC 4.2.1.9). Catalysed by dihydroxy-acid dehydratase: ilvD (D4A81_00835).
5. 3-Methyl-2-oxobutanoic acid <=> L-Valine. L-Valine + 2-Oxoglutarate <=> 3-Methyl-2-oxobutanoic acid + L-Glutamate (R01214, EC 2.6.1.42). Catalysed by branched-chain amino acid aminotransferase: D4A81_07435.
6. New starting compound: 2-Oxobutanoate <=> (S)-2-Aceto-2-hydroxybutanoate. Pyruvate + 2-Oxobutanoate <=> (S)-2-Aceto-2-hydroxybutanoate + CO2 (R08648, EC 2.2.1.6). Catalysed by acetolactate synthase I/II/III large subunit: D4A81_00445, ilvB; acetolactate synthase I/III small subunit: D4A81_05770.
7. (S)-2-Aceto-2-hydroxybutanoate <=> (R)-3-Hydroxy-3-methyl-2-oxopentanoate (R05069, EC 1.1.1.86). Catalysed by ketol-acid reductoisomerase: ilvC.
8. (R)-3-Hydroxy-3-methyl-2-oxopentanoate => (R)-2,3-Dihydroxy-3-methylpentanoate. (R)-2,3-Dihydroxy-3-methylpentanoate + NADP+ <=> (R)-3-Hydroxy-3-methyl-2-oxopentanoate + NADPH + H+ (R05068, EC 1.1.1.86). Catalysed by ketol-acid reductoisomerase: ilvC.
9. (R)-2,3-Dihydroxy-3-methylpentanoate <=> (S)-3-Methyl-2-oxopentanoic acid. (R)-2,3-Dihydroxy-3-methylpentanoate <=> (S)-3-Methyl-2-oxopentanoic acid + H2O (R05070, EC 4.2.1.9). Catalysed by dihydroxy-acid dehydratase: ilvD.
10. (S)-3-Methyl-2-oxopentanoic acid <=> L-Isoleucine. L-Isoleucine + 2-Oxoglutarate <=> (S)-3-Methyl-2-oxopentanoic acid + L-Glutamate (R02199, EC 2.6.1.42). Catalysed by branched-chain amino acid aminotransferase: D4A81_07435.

Glycolysis (Embden-Meyerhof pathway), glucose => pyruvate (module M00001, complete in this genome)
1. alpha-D-Glucose <=> alpha-D-Glucose 6-phosphate. ATP + alpha-D-Glucose <=> ADP + alpha-D-Glucose 6-phosphate (R01786, EC 2.7.1.2). Catalysed by glucokinase: D4A81_00990.
2. alpha-D-Glucose 6-phosphate <=> D-Fructose 6-phosphate (R13199, EC 5.3.1.9). Catalysed by glucose-6-phosphate isomerase: D4A81_00970.
3. D-Fructose 6-phosphate <=> D-Fructose 1,6-bisphosphate. ATP + D-Fructose 6-phosphate <=> ADP + D-Fructose 1,6-bisphosphate (R00756, EC 2.7.1.11). Catalysed by 6-phosphofructokinase 1: pfkA (D4A81_13000); ATP-dependent phosphofructokinase / diphosphate-dependent phosphofructokinase: D4A81_00640, D4A81_08145.
4. D-Fructose 1,6-bisphosphate <=> Glycerone phosphate + D-Glyceraldehyde 3-phosphate (R01068, EC 4.1.2.13). Catalysed by fructose-bisphosphate aldolase, class II: fba (D4A81_05460), D4A81_11570, D4A81_12735.
5. Glycerone phosphate <=> D-Glyceraldehyde 3-phosphate. D-Glyceraldehyde 3-phosphate <=> Glycerone phosphate (R01015, EC 5.3.1.1). Catalysed by triosephosphate isomerase (TIM): D4A81_00235.
6. D-Glyceraldehyde 3-phosphate <=> 3-Phospho-D-glyceroyl phosphate. D-Glyceraldehyde 3-phosphate + Orthophosphate + NAD+ <=> 3-Phospho-D-glyceroyl phosphate + NADH + H+ (R01061, EC 1.2.1.12). Catalysed by glyceraldehyde 3-phosphate dehydrogenase (phosphorylating): gap (D4A81_00245).
7. 3-Phospho-D-glyceroyl phosphate <=> 3-Phospho-D-glycerate. ATP + 3-Phospho-D-glycerate <=> ADP + 3-Phospho-D-glyceroyl phosphate (R01512, EC 2.7.2.3). Catalysed by phosphoglycerate kinase: pgk (D4A81_00240).
8. 3-Phospho-D-glycerate <=> 2-Phospho-D-glycerate. 2-Phospho-D-glycerate <=> 3-Phospho-D-glycerate (R01518, EC 5.4.2.12). Catalysed by 2,3-bisphosphoglycerate-independent phosphoglycerate mutase: D4A81_10830; 2,3-bisphosphoglycerate-independent phosphoglycerate mutase: D4A81_10415.
9. 2-Phospho-D-glycerate <=> Phosphoenolpyruvate. 2-Phospho-D-glycerate <=> Phosphoenolpyruvate + H2O (R00658, EC 4.2.1.11). Catalysed by enolase 1/2/3: D4A81_03935.
10. Phosphoenolpyruvate <=> Pyruvate. ATP + Pyruvate <=> ADP + Phosphoenolpyruvate (R00200, EC 2.7.1.40). Catalysed by pyruvate kinase: pyk (D4A81_12345).

Gluconeogenesis, oxaloacetate => fructose-6P (module M00003, complete in this genome)
1. Oxaloacetate <=> Phosphoenolpyruvate. ATP + Oxaloacetate <=> ADP + Phosphoenolpyruvate + CO2 (R00341, EC 4.1.1.49). Catalysed by phosphoenolpyruvate carboxykinase (ATP): pckA (D4A81_10570).
2. Phosphoenolpyruvate <=> 2-Phospho-D-glycerate. Reaction R00658 (D4A81_03935), as in step 9 of module M00001.
3. 2-Phospho-D-glycerate <=> 3-Phospho-D-glycerate. Reaction R01518 (D4A81_10830, D4A81_10415), as in step 8 of module M00001.
4. 3-Phospho-D-glycerate <=> 3-Phospho-D-glyceroyl phosphate. Reaction R01512 (pgk), as in step 7 of module M00001.
5. 3-Phospho-D-glyceroyl phosphate <=> D-Glyceraldehyde 3-phosphate. Reaction R01061 (gap), as in step 6 of module M00001.
6. D-Glyceraldehyde 3-phosphate <=> Glycerone phosphate. Reaction R01015 (D4A81_00235), as in step 5 of module M00001.
7. Glycerone phosphate + D-Glyceraldehyde 3-phosphate <=> D-Fructose 1,6-bisphosphate. Reaction R01068 (fba, D4A81_11570, D4A81_12735), as in step 4 of module M00001.
8. D-Fructose 1,6-bisphosphate <=> D-Fructose 6-phosphate. D-Fructose 1,6-bisphosphate + H2O <=> D-Fructose 6-phosphate + Orthophosphate (R00762, EC 3.1.3.11). Catalysed by fructose-1,6-bisphosphatase III: D4A81_05515.

Methionine biosynthesis, aspartate => homoserine => methionine (module M00017, complete in this genome)
1. L-Aspartate <=> 4-Phospho-L-aspartate. ATP + L-Aspartate <=> ADP + 4-Phospho-L-aspartate (R00480, EC 2.7.2.4). Catalysed by aspartate kinase: D4A81_08135.
2. 4-Phospho-L-aspartate <=> L-Aspartate 4-semialdehyde. L-Aspartate 4-semialdehyde + Orthophosphate + NADP+ <=> 4-Phospho-L-aspartate + NADPH + H+ (R02291, EC 1.2.1.11). Catalysed by aspartate-semialdehyde dehydrogenase: asd (D4A81_05485).
3. L-Aspartate 4-semialdehyde <=> L-Homoserine. L-Homoserine + NAD+ <=> L-Aspartate 4-semialdehyde + NADH + H+ (R01773, EC 1.1.1.3). Catalysed by homoserine dehydrogenase: D4A81_04025. Alternatively: L-Homoserine + NADP+ <=> L-Aspartate 4-semialdehyde + NADPH + H+ (R01775, EC 1.1.1.3). Catalysed by homoserine dehydrogenase: D4A81_04025.
4. L-Homoserine <=> O-Succinyl-L-homoserine. Succinyl-CoA + L-Homoserine <=> CoA + O-Succinyl-L-homoserine (R01777, EC 2.3.1.46). Catalysed by homoserine O-succinyltransferase/O-acetyltransferase: metA (D4A81_02880).
5. O-Succinyl-L-homoserine <=> L-Cystathionine. O-Succinyl-L-homoserine + L-Cysteine <=> L-Cystathionine + Succinate (R03260, EC 2.5.1.48). Catalysed by cystathionine gamma-synthase: D4A81_01645.
6. From the product of step 3: L-Homoserine <=> O-Phospho-L-homoserine. Reaction R01771. No gene is listed for this step.
7. O-Phospho-L-homoserine <=> L-Cystathionine. Reaction R13363. No gene is listed for this step.
8. L-Cystathionine <=> L-Homocysteine. L-Cystathionine + H2O <=> L-Homocysteine + Ammonia + Pyruvate (R01286, EC 4.4.1.13). Catalysed by cysteine-S-conjugate beta-lyase: D4A81_01650.
9. L-Homocysteine <=> L-Methionine. 5-Methyltetrahydrofolate + L-Homocysteine <=> Tetrahydrofolate + L-Methionine (R00946, EC 2.1.1.13). Catalysed by 5-methyltetrahydrofolate--homocysteine methyltransferase: D4A81_08345; methionine synthase / methylenetetrahydrofolate reductase (NADH): D4A81_08340.

Lysine biosynthesis, DAP dehydrogenase pathway, aspartate => lysine (module M00526, complete in this genome)
1. L-Aspartate <=> 4-Phospho-L-aspartate. Reaction R00480 (D4A81_08135), as in step 1 of module M00017.
2. 4-Phospho-L-aspartate <=> L-Aspartate 4-semialdehyde. Reaction R02291 (asd), as in step 2 of module M00017.
3. L-Aspartate 4-semialdehyde <=> (2S,4S)-4-Hydroxy-2,3,4,5-tetrahydrodipicolinate. L-Aspartate 4-semialdehyde + Pyruvate <=> (2S,4S)-4-Hydroxy-2,3,4,5-tetrahydrodipicolinate + H2O (R10147, EC 4.3.3.7). Catalysed by 4-hydroxy-tetrahydrodipicolinate synthase: D4A81_08060.
4. (2S,4S)-4-Hydroxy-2,3,4,5-tetrahydrodipicolinate <=> 2,3,4,5-Tetrahydrodipicolinate. 2,3,4,5-Tetrahydrodipicolinate + NAD+ + H2O <=> (2S,4S)-4-Hydroxy-2,3,4,5-tetrahydrodipicolinate + NADH + H+ (R04198, EC 1.17.1.8). Catalysed by 4-hydroxy-tetrahydrodipicolinate reductase: D4A81_08055. Alternatively: 2,3,4,5-Tetrahydrodipicolinate + NADP+ + H2O <=> (2S,4S)-4-Hydroxy-2,3,4,5-tetrahydrodipicolinate + NADPH + H+ (R04199, EC 1.17.1.8). Catalysed by 4-hydroxy-tetrahydrodipicolinate reductase: D4A81_08055.
5. 2,3,4,5-Tetrahydrodipicolinate <=> L-2-Amino-6-oxoheptanedioate. L-2-Amino-6-oxoheptanedioate <=> 2,3,4,5-Tetrahydrodipicolinate + H2O (R04336). Non-enzymatic.
6. L-2-Amino-6-oxoheptanedioate <=> meso-2,6-Diaminoheptanedioate. meso-2,6-Diaminoheptanedioate + NADP+ + H2O <=> L-2-Amino-6-oxoheptanedioate + Ammonia + NADPH + H+ (R02755, EC 1.4.1.16). Catalysed by diaminopimelate dehydrogenase: D4A81_06550.
7. meso-2,6-Diaminoheptanedioate <=> L-Lysine. meso-2,6-Diaminoheptanedioate <=> L-Lysine + CO2 (R00451, EC 4.1.1.20). Catalysed by diaminopimelate decarboxylase: D4A81_00255.

Tryptophan biosynthesis, chorismate => tryptophan (module M00023, complete in this genome)
1. Chorismate <=> Anthranilate. Chorismate + Ammonia <=> Anthranilate + Pyruvate + H2O (R00985, EC 4.1.3.27). Catalysed by anthranilate synthase component I: trpE (D4A81_12385); anthranilate synthase component II: D4A81_12390. Alternatively: Chorismate + L-Glutamine <=> Anthranilate + Pyruvate + L-Glutamate (R00986, EC 4.1.3.27). Catalysed by anthranilate synthase component I: trpE; anthranilate synthase component II: D4A81_12390.
2. Anthranilate <=> N-(5-Phospho-D-ribosyl)anthranilate. N-(5-Phospho-D-ribosyl)anthranilate + Diphosphate <=> Anthranilate + 5-Phospho-alpha-D-ribose 1-diphosphate (R01073, EC 2.4.2.18). Catalysed by anthranilate phosphoribosyltransferase: trpD (D4A81_12395).
3. N-(5-Phospho-D-ribosyl)anthranilate <=> 1-(2-Carboxyphenylamino)-1-deoxy-D-ribulose 5-phosphate (R03509, EC 5.3.1.24). Catalysed by phosphoribosylanthranilate isomerase: D4A81_12405.
4. 1-(2-Carboxyphenylamino)-1-deoxy-D-ribulose 5-phosphate <=> Indoleglycerol phosphate. 1-(2-Carboxyphenylamino)-1-deoxy-D-ribulose 5-phosphate <=> Indoleglycerol phosphate + CO2 + H2O (R03508, EC 4.1.1.48). Catalysed by indole-3-glycerol phosphate synthase: trpC (D4A81_12400).
5. Indoleglycerol phosphate <=> L-Tryptophan. L-Serine + Indoleglycerol phosphate <=> L-Tryptophan + D-Glyceraldehyde 3-phosphate + H2O (R02722, EC 4.2.1.20). Catalysed by tryptophan synthase alpha chain: D4A81_12415; tryptophan synthase beta chain: trpB (D4A81_12410); tryptophan synthase beta chain: D4A81_11495.

De novo pyrimidine biosynthesis, glutamine (+ PRPP) => UMP (module M00051, complete in this genome)
1. L-Glutamine <=> Carbamoyl phosphate. 2 ATP + L-Glutamine + HCO3- + H2O <=> 2 ADP + Orthophosphate + L-Glutamate + Carbamoyl phosphate (R00575, EC 6.3.5.5). Catalysed by carbamoyl-phosphate synthase large subunit: D4A81_01445; carbamoyl-phosphate synthase small subunit: D4A81_00430.
2. Carbamoyl phosphate <=> N-Carbamoyl-L-aspartate. Carbamoyl phosphate + L-Aspartate <=> Orthophosphate + N-Carbamoyl-L-aspartate (R01397, EC 2.1.3.2). Catalysed by aspartate carbamoyltransferase catalytic subunit: pyrB (D4A81_05715); aspartate carbamoyltransferase regulatory subunit: D4A81_05710.
3. N-Carbamoyl-L-aspartate <=> (S)-Dihydroorotate. (S)-Dihydroorotate + H2O <=> N-Carbamoyl-L-aspartate (R01993, EC 3.5.2.3). Catalysed by dihydroorotase: D4A81_06475.
4. (S)-Dihydroorotate <=> Orotate. (S)-Dihydroorotate + NAD+ <=> Orotate + H+ + NADH (R01869, EC 1.3.1.14). Catalysed by dihydroorotate dehydrogenase electron transfer subunit: D4A81_03020; dihydroorotate dehydrogenase (NAD+) catalytic subunit: D4A81_03025.
5. Orotate + 5-Phospho-alpha-D-ribose 1-diphosphate <=> Orotidine 5'-phosphate. Orotidine 5'-phosphate + Diphosphate <=> Orotate + 5-Phospho-alpha-D-ribose 1-diphosphate (R01870, EC 2.4.2.10). Catalysed by orotate phosphoribosyltransferase: D4A81_03030.
6. Orotidine 5'-phosphate <=> UMP. Orotidine 5'-phosphate <=> UMP + CO2 (R00965, EC 4.1.1.23). Catalysed by orotidine-5'-phosphate decarboxylase: pyrF (D4A81_03015).

Ornithine biosynthesis, glutamate => ornithine (module M00028, complete in this genome)
1. L-Glutamate <=> N-Acetyl-L-glutamate. Acetyl-CoA + L-Glutamate <=> CoA + N-Acetyl-L-glutamate (R00259, EC 2.3.1.1). Catalysed by glutamate N-acetyltransferase / amino-acid N-acetyltransferase: argJ (D4A81_01525); N-acetylglutamate synthase: D4A81_01520.
2. N-Acetyl-L-glutamate <=> N-Acetyl-L-glutamate 5-phosphate. ATP + N-Acetyl-L-glutamate <=> ADP + N-Acetyl-L-glutamate 5-phosphate (R02649, EC 2.7.2.8). Catalysed by acetylglutamate kinase: argB (D4A81_01530).
3. N-Acetyl-L-glutamate 5-phosphate <=> N-Acetyl-L-glutamate 5-semialdehyde. N-Acetyl-L-glutamate 5-semialdehyde + Orthophosphate + NADP+ <=> N-Acetyl-L-glutamate 5-phosphate + NADPH + H+ (R03443, EC 1.2.1.38). Catalysed by N-acetyl-gamma-glutamyl-phosphate reductase: D4A81_01515.
4. N-Acetyl-L-glutamate 5-semialdehyde <=> N-Acetylornithine. N-Acetylornithine + 2-Oxoglutarate <=> N-Acetyl-L-glutamate 5-semialdehyde + L-Glutamate (R02283, EC 2.6.1.11). Catalysed by acetylornithine/N-succinyldiaminopimelate aminotransferase: D4A81_01535.
5. N-Acetylornithine <=> L-Ornithine. N-Acetylornithine + L-Glutamate <=> L-Ornithine + N-Acetyl-L-glutamate (R02282, EC 2.3.1.35). Catalysed by glutamate N-acetyltransferase / amino-acid N-acetyltransferase: argJ.

Glucuronate degradation, glucuronate => pyruvate + glyceraldehyde-3P (module M00061, complete in this genome)
1. D-Glucuronate <=> D-Fructuronate (R01482, EC 5.3.1.12). Catalysed by glucuronate isomerase: D4A81_10780.
2. D-Fructuronate <=> D-Mannonate. D-Mannonate + NAD+ <=> D-Fructuronate + NADH + H+ (R02454, EC 1.1.1.57). Catalysed by fructuronate reductase: D4A81_07140.
3. D-Mannonate <=> 2-Dehydro-3-deoxy-D-gluconate. D-Mannonate <=> 2-Dehydro-3-deoxy-D-gluconate + H2O (R05606, EC 4.2.1.8). Catalysed by mannonate dehydratase: uxuA (D4A81_07135).
4. 2-Dehydro-3-deoxy-D-gluconate <=> 2-Dehydro-3-deoxy-6-phospho-D-gluconate. ATP + 2-Dehydro-3-deoxy-D-gluconate <=> ADP + 2-Dehydro-3-deoxy-6-phospho-D-gluconate (R01541, EC 2.7.1.45). Catalysed by 2-dehydro-3-deoxygluconokinase: D4A81_07790, D4A81_10765.
5. 2-Dehydro-3-deoxy-6-phospho-D-gluconate <=> Pyruvate + D-Glyceraldehyde 3-phosphate. 2-Dehydro-3-deoxy-6-phospho-D-gluconate <=> D-Glyceraldehyde 3-phosphate + Pyruvate (R05605, EC 4.1.2.14). Catalysed by 2-dehydro-3-deoxyphosphogluconate aldolase / (4S)-4-hydroxy-2-oxoglutarate aldolase: eda (D4A81_10770).

Pentose phosphate pathway, non-oxidative phase, fructose-6P => ribose-5P (module M00007, complete in this genome)
1. D-Fructose 6-phosphate + D-Glyceraldehyde 3-phosphate <=> D-Erythrose 4-phosphate + D-Xylulose 5-phosphate (R01067, EC 2.2.1.1). Catalysed by transketolase: tkt (D4A81_07695).
2. D-Erythrose 4-phosphate + D-Fructose 6-phosphate <=> Sedoheptulose 7-phosphate + D-Glyceraldehyde 3-phosphate. Sedoheptulose 7-phosphate + D-Glyceraldehyde 3-phosphate <=> D-Erythrose 4-phosphate + D-Fructose 6-phosphate (R08575, EC 2.2.1.2). Catalysed by transaldolase: fsa (D4A81_07705).
3. Sedoheptulose 7-phosphate + D-Glyceraldehyde 3-phosphate <=> D-Ribose 5-phosphate + D-Xylulose 5-phosphate (R01641, EC 2.2.1.1). Catalysed by transketolase: tkt.
4. D-Xylulose 5-phosphate <=> D-Ribulose 5-phosphate. D-Ribulose 5-phosphate <=> D-Xylulose 5-phosphate (R01529, EC 5.1.3.1). Catalysed by ribulose-phosphate 3-epimerase: rpe (D4A81_03855).
5. D-Ribulose 5-phosphate <=> D-Ribose 5-phosphate. D-Ribose 5-phosphate <=> D-Ribulose 5-phosphate (R01056, EC 5.3.1.6). Catalysed by ribose 5-phosphate isomerase B: rpiB (D4A81_02020).

Coenzyme A biosynthesis, pantothenate => CoA (module M00120, complete in this genome)
1. Pantothenate <=> D-4'-Phosphopantothenate. ATP + Pantothenate <=> ADP + D-4'-Phosphopantothenate (R03018, EC 2.7.1.33). Catalysed by type III pantothenate kinase: D4A81_08585.
2. D-4'-Phosphopantothenate <=> (R)-4'-Phosphopantothenoyl-L-cysteine. CTP + D-4'-Phosphopantothenate + L-Cysteine <=> CMP + Diphosphate + (R)-4'-Phosphopantothenoyl-L-cysteine (R04231, EC 6.3.2.5). Catalysed by phosphopantothenoylcysteine decarboxylase / phosphopantothenate---cysteine ligase: coaBC (D4A81_08580).
3. (R)-4'-Phosphopantothenoyl-L-cysteine <=> Pantetheine 4'-phosphate. (R)-4'-Phosphopantothenoyl-L-cysteine <=> Pantetheine 4'-phosphate + CO2 (R03269, EC 4.1.1.36). Catalysed by phosphopantothenoylcysteine decarboxylase / phosphopantothenate---cysteine ligase: coaBC.
4. Pantetheine 4'-phosphate <=> Dephospho-CoA. ATP + Pantetheine 4'-phosphate <=> Diphosphate + Dephospho-CoA (R03035, EC 2.7.7.3). Catalysed by pantetheine-phosphate adenylyltransferase: D4A81_04250.
5. Dephospho-CoA <=> CoA. ATP + Dephospho-CoA <=> ADP + CoA (R00130, EC 2.7.1.24). Catalysed by dephospho-CoA kinase: D4A81_10470.

C1-unit interconversion, prokaryotes (module M00140, complete in this genome)
1. Tetrahydrofolate <=> 5,10-Methylenetetrahydrofolate. 5,10-Methylenetetrahydrofolate + Glycine + H2O <=> Tetrahydrofolate + L-Serine (R00945, EC 2.1.2.1). Catalysed by glycine hydroxymethyltransferase: D4A81_10110.
2. 5,10-Methylenetetrahydrofolate <=> 5,10-Methenyltetrahydrofolate. 5,10-Methylenetetrahydrofolate + NADP+ <=> 5,10-Methenyltetrahydrofolate + NADPH (R01220, EC 1.5.1.5). Catalysed by methylenetetrahydrofolate dehydrogenase (NADP+) / methenyltetrahydrofolate cyclohydrolase: D4A81_05675.
3. 5,10-Methenyltetrahydrofolate <=> 10-Formyltetrahydrofolate. 5,10-Methenyltetrahydrofolate + H2O <=> 10-Formyltetrahydrofolate + H+ (R01655, EC 3.5.4.9). Catalysed by methylenetetrahydrofolate dehydrogenase (NADP+) / methenyltetrahydrofolate cyclohydrolase: D4A81_05675; methenyltetrahydrofolate cyclohydrolase: D4A81_05670.
4. 10-Formyltetrahydrofolate <=> Tetrahydrofolate. Tetrahydrofolate + Formate + ATP <=> ADP + Orthophosphate + 10-Formyltetrahydrofolate (R00943, EC 6.3.4.3). Catalysed by formate--tetrahydrofolate ligase: D4A81_03790.

Galactose degradation, Leloir pathway, galactose => alpha-D-glucose-1P (module M00632, complete in this genome)
1. D-Galactose <=> alpha-D-Galactose (R10619, EC 5.1.3.3). Catalysed by aldose 1-epimerase: D4A81_05490.
2. alpha-D-Galactose <=> alpha-D-Galactose 1-phosphate. ATP + alpha-D-Galactose <=> ADP + alpha-D-Galactose 1-phosphate (R01092, EC 2.7.1.6). Catalysed by galactokinase: D4A81_04630.
3. alpha-D-Galactose 1-phosphate + UDP-glucose <=> UDP-alpha-D-galactose + D-Glucose 1-phosphate. UDP-glucose + alpha-D-Galactose 1-phosphate <=> D-Glucose 1-phosphate + UDP-alpha-D-galactose (R00955, EC 2.7.7.12). Catalysed by UDPglucose--hexose-1-phosphate uridylyltransferase: D4A81_00065.
4. UDP-alpha-D-galactose <=> UDP-glucose. UDP-glucose <=> UDP-alpha-D-galactose (R00291, EC 5.1.3.2). Catalysed by UDP-glucose 4-epimerase: galE (D4A81_06420).

Leucine biosynthesis, 2-oxoisovalerate => 2-oxoisocaproate (module M00432, complete in this genome)
1. 3-Methyl-2-oxobutanoic acid + Acetyl-CoA <=> alpha-Isopropylmalate. alpha-Isopropylmalate + CoA <=> Acetyl-CoA + 3-Methyl-2-oxobutanoic acid + H2O (R01213, EC 2.3.3.13). Catalysed by 2-isopropylmalate synthase: leuA (D4A81_01420).
2. alpha-Isopropylmalate => (2R,3S)-3-Isopropylmalate. alpha-Isopropylmalate <=> 2-Isopropylmaleate + H2O (R03968, EC 4.2.1.33). Catalysed by 3-isopropylmalate/(R)-2-methylmalate dehydratase large subunit: leuC (D4A81_07960); 3-isopropylmalate/(R)-2-methylmalate dehydratase small subunit: leuD (D4A81_07955). Then: (2R,3S)-3-Isopropylmalate <=> 2-Isopropylmaleate + H2O (R04001, EC 4.2.1.33). Catalysed by 3-isopropylmalate/(R)-2-methylmalate dehydratase large subunit: leuC; 3-isopropylmalate/(R)-2-methylmalate dehydratase small subunit: leuD.
3. (2R,3S)-3-Isopropylmalate <=> 4-Methyl-2-oxopentanoate. (2R,3S)-3-Isopropylmalate + NAD+ <=> (2S)-2-Isopropyl-3-oxosuccinate + NADH + H+ (R04426, EC 1.1.1.85). Catalysed by 3-isopropylmalate dehydrogenase: leuB (D4A81_00830). Then: 4-Methyl-2-oxopentanoate + CO2 <=> (2S)-2-Isopropyl-3-oxosuccinate (R01652). Non-enzymatic.

dTDP-L-Rha biosynthesis, Glc-1P => dTDP-L-Rha (module M00793, complete in this genome)
1. D-Glucose 1-phosphate <=> dTDP-glucose. dTTP + D-Glucose 1-phosphate <=> Diphosphate + dTDP-glucose (R02328, EC 2.7.7.24). Catalysed by glucose-1-phosphate thymidylyltransferase: rfbA (D4A81_01400).
2. dTDP-glucose <=> dTDP-4-oxo-6-deoxy-D-glucose. dTDP-glucose <=> dTDP-4-oxo-6-deoxy-D-glucose + H2O (R06513, EC 4.2.1.46). Catalysed by dTDP-glucose 4,6-dehydratase: rfbB (D4A81_01405).
3. dTDP-4-oxo-6-deoxy-D-glucose <=> dTDP-4-dehydro-beta-L-rhamnose (R06514, EC 5.1.3.13). Catalysed by dTDP-4-dehydrorhamnose 3,5-epimerase: rfbC (D4A81_12805).
4. dTDP-4-dehydro-beta-L-rhamnose <=> dTDP-L-rhamnose. dTDP-L-rhamnose + NADP+ <=> dTDP-4-dehydro-beta-L-rhamnose + NADPH + H+ (R02777, EC 1.1.1.133). Catalysed by dTDP-4-dehydrorhamnose reductase: rfbD (D4A81_01410).

Proline biosynthesis, glutamate => proline (module M00015, complete in this genome)
1. L-Glutamate <=> L-Glutamyl 5-phosphate. ATP + L-Glutamate <=> ADP + L-Glutamyl 5-phosphate (R00239, EC 2.7.2.11). Catalysed by glutamate 5-kinase: proB (D4A81_05285).
2. L-Glutamyl 5-phosphate <=> L-Glutamate 5-semialdehyde. L-Glutamate 5-semialdehyde + Orthophosphate + NADP+ <=> L-Glutamyl 5-phosphate + NADPH + H+ (R03313, EC 1.2.1.41). Catalysed by glutamate-5-semialdehyde dehydrogenase: D4A81_10390.
3. L-Glutamate 5-semialdehyde <=> (S)-1-Pyrroline-5-carboxylate. L-Glutamate 5-semialdehyde <=> (S)-1-Pyrroline-5-carboxylate + H2O (R03314). Non-enzymatic.
4. (S)-1-Pyrroline-5-carboxylate <=> L-Proline. L-Proline + NADP+ <=> (S)-1-Pyrroline-5-carboxylate + NADPH + H+ (R01251, EC 1.5.1.2). Catalysed by pyrroline-5-carboxylate reductase: proC (D4A81_03770).

Phosphatidylethanolamine (PE) biosynthesis, PA => PS => PE (module M00093, complete in this genome)
1. Phosphatidate <=> CDP-diacylglycerol. CTP + Phosphatidate <=> Diphosphate + CDP-diacylglycerol (R01799, EC 2.7.7.41). Catalysed by phosphatidate cytidylyltransferase: D4A81_06020.
2. CDP-diacylglycerol <=> Phosphatidylserine. CDP-diacylglycerol + L-Serine <=> CMP + Phosphatidylserine (R01800, EC 2.7.8.8). Catalysed by CDP-diacylglycerol---serine O-phosphatidyltransferase: D4A81_01300.
3. Phosphatidylserine <=> Phosphatidylethanolamine. Phosphatidylserine <=> Phosphatidylethanolamine + CO2 (R02055, EC 4.1.1.65). Catalysed by phosphatidylserine decarboxylase: D4A81_01305.

Arginine biosynthesis, ornithine => arginine (module M00844, complete in this genome)
1. Carbamoyl phosphate + L-Ornithine <=> L-Citrulline. Carbamoyl phosphate + L-Ornithine <=> Orthophosphate + L-Citrulline (R01398, EC 2.1.3.3). Catalysed by ornithine carbamoyltransferase: argF (D4A81_08640).
2. L-Citrulline + L-Aspartate <=> N-(L-Arginino)succinate. ATP + L-Citrulline + L-Aspartate <=> AMP + Diphosphate + N-(L-Arginino)succinate (R01954, EC 6.3.4.5). Catalysed by argininosuccinate synthase: D4A81_07940.
3. N-(L-Arginino)succinate <=> L-Arginine + Fumarate. N-(L-Arginino)succinate <=> Fumarate + L-Arginine (R01086, EC 4.3.2.1). Catalysed by argininosuccinate lyase: argH (D4A81_05785).

Glycogen biosynthesis, glucose-1P => glycogen/starch (module M00854, complete in this genome)
1. D-Glucose 1-phosphate <=> UDP-glucose. Reaction R00289. No gene is listed for this step.
2. UDP-glucose <=> Amylose. Reaction R00292. No gene is listed for this step.
3. From the substrate of step 1: D-Glucose 1-phosphate <=> ADP-glucose. ATP + D-Glucose 1-phosphate <=> Diphosphate + ADP-glucose (R00948, EC 2.7.7.27). Catalysed by glucose-1-phosphate adenylyltransferase: glgD (D4A81_07880), D4A81_07885.
4. ADP-glucose <=> Amylose. ADP-glucose + Amylose <=> ADP + Amylose (R02421, EC 2.4.1.21). Catalysed by starch synthase: glgA (D4A81_08180).
5. Amylose <=> Starch (R02110, EC 2.4.1.18). Catalysed by 1,4-alpha-glucan branching enzyme: glgB (D4A81_10445).

Cysteine biosynthesis, serine => cysteine (module M00021, complete in this genome)
1. L-Serine <=> O-Acetyl-L-serine. L-Serine + Acetyl-CoA <=> O-Acetyl-L-serine + CoA (R00586, EC 2.3.1.30). Catalysed by serine O-acetyltransferase: cysE (D4A81_02100).
2. O-Acetyl-L-serine + Hydrogen sulfide <=> L-Cysteine. O-Acetyl-L-serine + Hydrogen sulfide <=> L-Cysteine + Acetate (R00897, EC 2.5.1.47). Catalysed by cysteine synthase: cysK (D4A81_07930).

Phosphate acetyltransferase-acetate kinase pathway, acetyl-CoA => acetate (module M00579, complete in this genome)
1. Acetyl-CoA <=> Acetyl phosphate. Acetyl-CoA + Orthophosphate <=> CoA + Acetyl phosphate (R00230, EC 2.3.1.8). Catalysed by phosphate acetyltransferase: pta (D4A81_02635).
2. Acetyl phosphate <=> Acetate. ATP + Acetate <=> ADP + Acetyl phosphate (R00315, EC 2.7.2.1). Catalysed by acetate kinase: D4A81_02640.

Glycogen degradation, glycogen => glucose-6P (module M00855, complete in this genome)
1. Starch <=> D-Glucose 1-phosphate. Starch + Orthophosphate <=> Amylose + D-Glucose 1-phosphate (R02111, EC 2.4.1.1). Catalysed by glycogen phosphorylase: D4A81_04705, glgP (D4A81_06690); 4-alpha-glucanotransferase: malQ (D4A81_06685), malQ (D4A81_12565); pullulanase: pulA (D4A81_06700).
2. D-Glucose 1-phosphate <=> D-Glucose 6-phosphate (R08639, EC 5.4.2.2). Catalysed by phosphoglucomutase: D4A81_04015.

Cobalamin biosynthesis, anaerobic, uroporphyrinogen III => sirohydrochlorin => cobyrinate a,c-diamide (module M00924, partly present)
1. Uroporphyrinogen III <=> Precorrin 2. 2 S-Adenosyl-L-methionine + Uroporphyrinogen III <=> 2 S-Adenosyl-L-homocysteine + Precorrin 2 (R03194, EC 2.1.1.107). Catalysed by uroporphyrinogen III methyltransferase / synthase: cobA (D4A81_01055).
2. Precorrin 2 <=> Sirohydrochlorin. Precorrin 2 + NAD+ <=> Sirohydrochlorin + NADH + H+ (R03947, EC 1.3.1.76). Catalysed by precorrin-2 dehydrogenase: D4A81_01035.
3. Sirohydrochlorin <=> Cobalt-sirohydrochlorin. Sirohydrochlorin + Cobalt ion <=> Cobalt-sirohydrochlorin + 2 H+ (R05807, EC 4.99.1.3). Catalysed by sirohydrochlorin cobaltochelatase: D4A81_01045.
4. Cobalt-sirohydrochlorin <=> Cobalt-factor III. Cobalt-sirohydrochlorin + S-Adenosyl-L-methionine <=> Cobalt-factor III + S-Adenosyl-L-homocysteine (R05808, EC 2.1.1.151). Catalysed by precorrin-2/cobalt-factor-2 C20-methyltransferase: cobI (D4A81_06210).
5. Cobalt-factor III <=> Cobalt-precorrin 4. S-Adenosyl-L-methionine + Cobalt-factor III + Reduced acceptor <=> S-Adenosyl-L-homocysteine + Cobalt-precorrin 4 + Acceptor (R11580, EC 2.1.1.272). Catalysed by precorrin-3B C17-methyltransferase / cobalt-factor III methyltransferase: cobJ (D4A81_06215).
6. Cobalt-precorrin 4 <=> Cobalt-precorrin 5A. Cobalt-precorrin 4 + S-Adenosyl-L-methionine <=> Cobalt-precorrin 5A + S-Adenosyl-L-homocysteine (R05810, EC 2.1.1.271). Catalysed by precorrin-4/cobalt-precorrin-4 C11-methyltransferase: cobM (D4A81_06275).
7. Cobalt-precorrin 5A <=> Cobalt-precorrin 5B. Cobalt-precorrin 5A + H2O <=> Cobalt-precorrin 5B + Acetaldehyde (R07772, EC 3.7.1.12). Catalysed by cobalt-precorrin 5A hydrolase: cbiG (D4A81_08105).
8. Cobalt-precorrin 5B <=> Cobalt-precorrin 6. Cobalt-precorrin 5B + S-Adenosyl-L-methionine <=> Cobalt-precorrin 6 + S-Adenosyl-L-homocysteine (R07773, EC 2.1.1.195). Catalysed by cobalt-precorrin-5B (C1)-methyltransferase: cbiD (D4A81_06205).
9. Cobalt-precorrin 6 <=> Cobalt-dihydro-precorrin 6. Cobalt-precorrin 6 + NADH + H+ <=> Cobalt-dihydro-precorrin 6 + NAD+ (R05812, EC 1.3.1.106). Catalysed by precorrin-6A/cobalt-precorrin-6A reductase: cobK (D4A81_06220).
10. Cobalt-dihydro-precorrin 6 <=> Cobalt-precorrin 7. Cobalt-dihydro-precorrin 6 + S-Adenosyl-L-methionine <=> Cobalt-precorrin 7 + S-Adenosyl-L-homocysteine + CO2 (R07774, EC 2.1.1.196). Catalysed by precorrin-6B C5,15-methyltransferase / cobalt-precorrin-6B C5,C15-methyltransferase: cbiE (D4A81_06225).
11. Cobalt-precorrin 7 <=> Cobalt-precorrin 8. Cobalt-precorrin 7 + S-Adenosyl-L-methionine <=> Cobalt-precorrin 8 + S-Adenosyl-L-homocysteine (R07775, EC 2.1.1.289). Catalysed by precorrin-6B C5,15-methyltransferase / cobalt-precorrin-6B C5,C15-methyltransferase: cbiE.
12. Cobalt-precorrin 8 <=> Cobyrinate (R05814, EC 5.4.99.60). Catalysed by precorrin-8X/cobalt-precorrin-8 methylmutase: D4A81_06290.
